One subsystem of Helicobacter_pylori_26695_GCF_000307795.1 (wupeng1998/PEAR), a genome-scale metabolic model of Helicobacter pylori 26695: 3 reactions and 3 genes.
The model file names no subsystems; reactions are grouped by the subsystem or pathway that their identifiers have in BiGG, VMH, KEGG or MetaCyc, so a group may be only a fragment of its pathway.

reaction | equation | compartment | EC | gene rule | PMID
dethiobiotin:sulfur sulfurtransferase | 2 e-, Electron + Sulfur donor, S-donor + 2 S-Adenosyl-L-methionine + Dethiobiotin + 2 H+ -> Biotin + 2 5'-Deoxyadenosine + 2 L-Methionine | cytosol | - | WP_001155649.1 | -
Biotin acetyl CoA carboxylase ligase | ATP + Biotin + H+ -> Biotinyl 5 AMP + Diphosphate | cytosol | 6.2.1.11, 6.3.4.10, 6.3.4.11, 6.3.4.15, 6.3.4.9 | WP_001248203.1 | -
glutaryl-[acp]-methyl-ester:malonyl-[acyl-carrier protein] C-acyltransferase (decarboxylating) | Glutaryl-[acyl-carrier protein] methyl ester + Malonyl-[acyl-carrier protein] -> Acyl carrier protein + 3-Ketopimeloyl-[acp] methyl ester, 3-Ketopimeloyl-[acyl-carrier protein] methyl ester + CO2 | cytosol | - | WP_001252848.1 | -

Subsystem: Biotin metabolism